Cardiolipin Biosynthesis CL(a-13:0/i-12:0/a-17:0/i-14:0) (SMP0045319, PW046225)

Organism: Homo sapiens
Category: Disease

Description:
Cardiolipin (CL) is an important component of the inner mitochondrial membrane where it constitutes about 20% of the total lipid composition. It is essential for the optimal function of numerous enzymes that are involved in mitochondrial energy metabolism. (Wikipedia) Cardiolipin biosynthesis occurs mainly in the mitochondria, but there also exists an alternative synthesis route for CDP-diacylglycerol that takes place in the endoplasmic reticulum. This second route may supplement this pathway. All membrane-localized enzymes are coloured dark green in the image. First, dihydroxyacetone phosphate (or glycerone phosphate) from glycolysis is used by the cytosolic enzyme glycerol-3-phosphate dehydrogenase [NAD(+)] to synthesize sn-glycerol 3-phosphate. Second, the mitochondrial outer membrane enzyme glycerol-3-phosphate acyltransferase esterifies an acyl-group to the sn-1 position of sn-glycerol 3-phosphate to form 1-acyl-sn-glycerol 3-phosphate (lysophosphatidic acid or LPA). Third, the enzyme 1-acyl-sn-glycerol-3-phosphate acyltransferase converts LPA into phosphatidic acid (PA or 1,2-diacyl-sn-glycerol 3-phosphate) by esterifying an acyl-group to the sn-2 position of the glycerol backbone. PA is then transferred to the inner mitochondrial membrane to continue cardiolipin synthesis. Fourth, magnesium-dependent phosphatidate cytidylyltransferase catalyzes the conversion of PA into CDP-diacylglycerol. Fifth, CDP-diacylglycerol--glycerol-3-phosphate 3-phosphatidyltransferase synthesizes phosphatidylglycerophosphate (PGP). Sixth, phosphatidylglycerophosphatase and protein-tyrosine phosphatase dephosphorylates PGP to form phosphatidylglycerol (PG). Last, cardiolipin synthase catalyzes the synthesis of cardiolipin by transferring a phosphatidyl group from a second CDP-diacylglycerol to PG. It requires a divalent metal cation cofactor. Newly synthesized cardiolipins undergo remodeling, a process carried out by the enzyme tafazzin. A mutated tafazzin gene disrupts this post-synthetic remodeling and causes Barth syndrome (BTHS), an X-linked human disease (PMID: 16973164). BTHS patients seem to lack acyl specificity and consequently, many potential cardiolipin species can exist (PMID: 16226238).

Steps:
1. NADH + Dihydroxyacetone phosphate + Hydrogen Ion => NAD + Glycerol 3-phosphate; enzyme: Glycerol-3-phosphate dehydrogenase [NAD(+)], cytoplasmic (GPD1)
2. Anteisotridecanoyl-CoA + Glycerol 3-phosphate => Coenzyme A + LPA(a-13:0/0:0); enzyme: Glycerol-3-phosphate acyltransferase 1, mitochondrial (GPAM)
3. Isododecanoyl-CoA + LPA(a-13:0/0:0) => Coenzyme A + PA(a-13:0/i-12:0); enzyme: 1-acyl-sn-glycerol-3-phosphate acyltransferase epsilon (AGPAT5)
4. PA(a-13:0/i-12:0) + Cytidine triphosphate => CDP-DG(a-13:0/i-12:0) + Pyrophosphate; enzyme: Phosphatidate cytidylyltransferase 2 (CDS2); EC 2.7.7.41
5. CDP-DG(a-13:0/i-12:0) + Glycerol 3-phosphate => Cytidine monophosphate + PGP(a-13:0/i-12:0); enzyme: CDP-diacylglycerol--glycerol-3-phosphate 3-phosphatidyltransferase, mitochondrial (PGS1); EC 2.7.8.5
6. Water + PGP(a-13:0/i-12:0) => PG(a-13:0/i-12:0) + Phosphate; enzyme: Phosphatidylglycerophosphatase and protein-tyrosine phosphatase 1 (PTPMT1)
7. CDP-DG(a-17:0/i-14:0) + PG(a-13:0/i-12:0) => Cytidine monophosphate + CL(a-13:0/i-12:0/a-17:0/i-14:0); enzyme: Cardiolipin synthase (CRLS1)

Linked pathways:
Glycolysis via Dihydroxyacetone phosphate

Proteins:
Phosphatidate cytidylyltransferase 2 (CDS2, O95674); Cardiolipin synthase (CRLS1, Q9UJA2); CDP-diacylglycerol--glycerol-3-phosphate 3-phosphatidyltransferase, mitochondrial (PGS1, Q32NB8); Glycerol-3-phosphate acyltransferase 1, mitochondrial (GPAM, Q9HCL2); Glycerol-3-phosphate dehydrogenase [NAD(+)], cytoplasmic (GPD1, P21695); Phosphatidylglycerophosphatase and protein-tyrosine phosphatase 1 (PTPMT1, Q8WUK0); 1-acyl-sn-glycerol-3-phosphate acyltransferase epsilon (AGPAT5, Q9NUQ2)

Metabolites:
Anteisotridecanoyl-CoA; CDP-DG(a-13:0/i-12:0); CDP-DG(a-17:0/i-14:0); CL(a-13:0/i-12:0/a-17:0/i-14:0); Coenzyme A; Cytidine monophosphate; Cytidine triphosphate; Dihydroxyacetone phosphate; Glycerol 3-phosphate; Hydrogen Ion; Isododecanoyl-CoA; LPA(a-13:0/0:0); NAD; NADH; PA(a-13:0/i-12:0); PG(a-13:0/i-12:0); PGP(a-13:0/i-12:0); Phosphate; Pyrophosphate; Water

References:
PMID 16678169, PMID 21173190, PMID 22409430, PMID 18238778, PMID 16460752, PMID 24549054, PMID 7772607, PMID 14702039, PMID 17974005